ethylene glycol degradation in Diaphorobacter nitroreducens
Subsystem of Diaphorobacter-nitroreducens (paromita98/RECONSTRUCTION-OF-GENOME-SCALE-METABOLIC-MODEL), a genome-scale metabolic model of Diaphorobacter nitroreducens. It holds 6 reactions and 5 genes.

1. 1,2-Ethanediol:NAD+ oxidoreductase (rxn01305_c0), EC 1.1.1.77
   NAD + 1,2-Ethanediol <=> H+ + NADH + Glycolaldehyde  (cytosol)
   KEGG R01781; MetaNetX MNXR107167

2. glycolaldehyde:NAD+ oxidoreductase (rxn00979_c0), EC 1.2.1.21
   H2O + NAD + Glycolaldehyde <=> 2 H+ + NADH + Glycolate  (cytosol)
   Genes: NZ_CP016278_1_1146172_1147626 or NZ_CP016278_1_1242320_1243795 or NZ_CP016278_1_2094770_2096209 or NZ_CP016278_1_2209637_2208204 or NZ_CP016278_1_747386_745956
   KEGG R01333; MetaNetX MNXR100060

3. Propane-1,2-diol:NAD+ oxidoreductase (rxn01615_c0), EC 1.1.1.77
   NAD + 1,2-Propanediol <=> H+ + NADH + L-Lactaldehyde  (cytosol)
   KEGG R02257; MetaNetX MNXR107413

4. (S)-lactaldehyde:NAD+ oxidoreductase (rxn01053_c0), EC 1.2.1.21
   H2O + NAD + L-Lactaldehyde => 2 H+ + NADH + L-Lactate  (cytosol)
   Genes: NZ_CP016278_1_1146172_1147626 or NZ_CP016278_1_1242320_1243795 or NZ_CP016278_1_2094770_2096209 or NZ_CP016278_1_2209637_2208204 or NZ_CP016278_1_747386_745956
   KEGG R01446; MetaNetX MNXR101018

5. (S)-Propane-1,2-diol:NAD+ oxidoreductase (rxn15317_c0), EC 1.1.1.77
   NAD + (2S)-propane-1,2-diol <=> H+ + NADH + L-Lactaldehyde  (cytosol)

6. (R)-Propane-1,2-diol:NAD+ oxidoreductase (rxn02209_c0), EC 1.1.1.77
   NAD + (R)-1,2-Propanediol <=> H+ + NADH + D-Lactaldehyde  (cytosol)
   KEGG R03080; MetaNetX MNXR95713